Organism: Homo sapiens
Category: Metabolite Pathway / Metabolic

## Summary
A triglyceride (TG, triacylglycerol, TAG, or triacylglyceride) is an ester derived from glycerol and three fatty acids. Triglycerides are the main constituents of body fat in humans and other animals, as well as vegetable fat. They are also present in the blood to enable the bidirectional transference of adipose fat and blood glucose from the liver, and are a major component of human skin oils. (Wikipedia) De novo biosynthesis of triglycerides is also known as the phosphatidic acid pathway, and it is mainly associated with the liver and adipose tissue. All membrane-localized enzymes are coloured dark green in the image. First, dihydroxyacetone phosphate (or glycerone phosphate) from glycolysis is used by the cytosolic enzyme glycerol-3-phosphate dehydrogenase [NAD(+)] to synthesize sn-glycerol 3-phosphate. Second, the mitochondrial outer membrane enzyme glycerol-3-phosphate acyltransferase esterifies an acyl-group to the sn-1 position of sn-glycerol 3-phosphate to form 1-acyl-sn-glycerol 3-phosphate (lysophosphatidic acid or LPA). The next three steps are localized to the endoplasmic reticulum membrane. The enzyme 1-acyl-sn-glycerol-3-phosphate acyltransferase converts LPA into phosphatidic acid (1,2-diacyl-sn-glycerol 3-phosphate) by esterifying an acyl-group to the sn-2 position of the glycerol backbone. Next, magnesium-dependent phosphatidate phosphatase catalyzes the conversion of phosphatidic acid into diacylglycerol. Last, the enzyme diacylglycerol O-acyltransferase synthesizes triacylglycerol from diacylglycerol and a fatty acyl-CoA.

## Steps
1. NADH + Dihydroxyacetone phosphate + Hydrogen Ion => NAD + Glycerol 3-phosphate; catalyst: Glycerol-3-phosphate dehydrogenase [NAD(+)], cytoplasmic (GPD1)
2. Palmitoleyl-CoA + Glycerol 3-phosphate => Coenzyme A + LPA(16:1(9Z)/0:0); catalyst: Glycerol-3-phosphate acyltransferase 1, mitochondrial (GPAM)
3. Osbondoyl-CoA + LPA(16:1(9Z)/0:0) => Coenzyme A + PA(16:1(9Z)/22:5(4Z,7Z,10Z,13Z,16Z)); catalyst: 1-acyl-sn-glycerol-3-phosphate acyltransferase alpha (AGPAT1)
4. PA(16:1(9Z)/22:5(4Z,7Z,10Z,13Z,16Z)) + Water => DG(16:1(9Z)/22:5(4Z,7Z,10Z,13Z,16Z)/0:0) + Phosphate; catalyst: Phosphatidate phosphatase LPIN1 (LPIN1)
5. Linoleoyl-CoA + DG(16:1(9Z)/22:5(4Z,7Z,10Z,13Z,16Z)/0:0) => TG(16:1(9Z)/22:5(4Z,7Z,10Z,13Z,16Z)/18:2(9Z,12Z)) + Coenzyme A; catalyst: Diacylglycerol O-acyltransferase 1 (DGAT1)

## Linked pathways
Glycolysis via Dihydroxyacetone phosphate

## Proteins
Glycerol-3-phosphate acyltransferase 1, mitochondrial (GPAM, Q9HCL2); Glycerol-3-phosphate dehydrogenase [NAD(+)], cytoplasmic (GPD1, P21695); 1-acyl-sn-glycerol-3-phosphate acyltransferase alpha (AGPAT1, Q99943); Diacylglycerol O-acyltransferase 1 (DGAT1, O75907); Phosphatidate phosphatase LPIN1 (LPIN1, Q14693)

## Metabolites
Coenzyme A; DG(16:1(9Z)/22:5(4Z,7Z,10Z,13Z,16Z)/0:0); Dihydroxyacetone phosphate; Glycerol 3-phosphate; Hydrogen Ion; LPA(16:1(9Z)/0:0); Linoleoyl-CoA; NAD; NADH; Osbondoyl-CoA; PA(16:1(9Z)/22:5(4Z,7Z,10Z,13Z,16Z)); Palmitoleyl-CoA; Phosphate; TG(16:1(9Z)/22:5(4Z,7Z,10Z,13Z,16Z)/18:2(9Z,12Z)); Water

## References
PMID 18238778, PMID 21873652, PMID 16214399, PMID 8944226, PMID 24549054, PMID 7772607, PMID 14702039, PMID 17974005

Pathway: De Novo Triacylglycerol Biosynthesis TG(16:1(9Z)/22:5(4Z,7Z,10Z,13Z,16Z)/18:2(9Z,12Z)) (SMP0021539, PW022414)